Alanine, aspartate and glutamate metabolism in Lactobacillus crispatus
Subsystem of Lactobacillus crispatus strain UMNLC22 (Tjmoutinho/Lactobacillus), a genome-scale metabolic model of Lactobacillus crispatus. It holds 9 reactions and 9 genes.
The model file names no subsystems; reactions are grouped by the subsystem or pathway that their identifiers have in BiGG, VMH, KEGG or MetaCyc, so a group may be only a fragment of its pathway.

1. Succinate-semialdehyde:NADP+ oxidoreductase, EC 1.2.1.16, 1.2.1.79
   H2O + NADP + 4-Oxobutanoate => NADPH + Succinate + 2 H+  (cytosol)
   Genes: 47770__SBML_DOTVSBML_DOT__peg_._1297

2. N-Acetyl-L-aspartate amidohydrolase, EC 3.5.1.15
   H2O + N-Acetyl-L-aspartate <=> Acetate + L-Aspartate  (cytosol)
   Genes: 47770__SBML_DOTVSBML_DOT__peg_._759

3. L-aspartate:L-glutamine amido-ligase (AMP-forming), EC 6.3.5.4
   H2O + ATP + L-Aspartate + L-Glutamine => PPi + AMP + L-Glutamate + 2 H+ + L-Asparagine  (cytosol)
   Genes: 47770__SBML_DOTVSBML_DOT__peg_._1267

4. L-Glutamate:ammonia ligase (ADP-forming), EC 6.3.1.2
   ATP + NH3 + L-Glutamate => ADP + Phosphate + L-Glutamine + H+  (cytosol)
   Genes: 47770__SBML_DOTVSBML_DOT__peg_._1757

5. L-Glutamine amidohydrolase, EC 3.5.1.2, 3.5.1.38, 6.3.5.4
   H2O + L-Glutamine => NH3 + L-Glutamate  (cytosol)
   Genes: 47770__SBML_DOTVSBML_DOT__peg_._856 or 47770__SBML_DOTVSBML_DOT__peg_._857

6. L-Aspartate:2-oxoglutarate aminotransferase, EC 2.6.1.1
   2-Oxoglutarate + L-Aspartate <=> L-Glutamate + Oxaloacetate  (cytosol)
   Genes: 47770__SBML_DOTVSBML_DOT__peg_._125

7. L-Aspartate:ammonia ligase (AMP-forming), EC 6.3.1.1, 6.3.5.4
   ATP + NH3 + L-Aspartate => PPi + AMP + 2 H+ + L-Asparagine  (cytosol)
   Genes: 47770__SBML_DOTVSBML_DOT__peg_._1830

8. Succinate-semialdehyde:NAD+ oxidoreductase, EC 1.2.1.16, 1.2.1.24
   H2O + NAD + 4-Oxobutanoate => NADH + Succinate + 2 H+  (cytosol)
   Genes: 47770__SBML_DOTVSBML_DOT__peg_._1297

9. Carbon-dioxide:ammonia ligase (ADP-forming,carbamate-phosphorylating), EC 6.3.4.16, 6.3.4.16-
   H2O + 2 ATP + CO2 + NH3 <=> 2 ADP + Phosphate + 3 H+ + Carbamoylphosphate  (cytosol)
   Genes: 47770__SBML_DOTVSBML_DOT__peg_._845

Genes: 47770__SBML_DOTVSBML_DOT__peg_._1297, 47770__SBML_DOTVSBML_DOT__peg_._1267, 47770__SBML_DOTVSBML_DOT__peg_._759, 47770__SBML_DOTVSBML_DOT__peg_._1830, 47770__SBML_DOTVSBML_DOT__peg_._1757, 47770__SBML_DOTVSBML_DOT__peg_._845, 47770__SBML_DOTVSBML_DOT__peg_._856, 47770__SBML_DOTVSBML_DOT__peg_._857, 47770__SBML_DOTVSBML_DOT__peg_._125